Reactions with no subsystem in Desulfovibrio vulgaris subsp. vulgaris (strain DP4) (part 2 of 4)
Subsystem of Path2Models BMID000000140251, a genome-scale metabolic model of Desulfovibrio vulgaris subsp. vulgaris (strain DP4). It holds 580 reactions and 380 genes.

152. formate:acceptor oxidoreductase, EC 1.1.99.33
   H(+) + formate + an oxidized electron acceptor <=> CO(2) + AH2  (intracellular)
   Genes: MetaCyc_GHS0_520_MONOMER or MetaCyc_GHS0_788_MONOMER or MetaCyc_GHS0_2430_MONOMER or MetaCyc_GHS0_2440_MONOMER

153. MNXR62255_i
   2 H(+) + ascorbate + an oxidized electron acceptor <=> AH2 + Ascorbate radical  (intracellular)

154. MNXR57578_i, EC 4.1.99.19
   2 H(+) + 2-iminoacetate + 5'-deoxyadenosine + L-methionine zwitterion + 4-methylphenol + an oxidized electron acceptor <=> S-adenosyl-L-methionine + AH2 + L-tyrosine zwitterion  (intracellular)
   Genes: MetaCyc_GHS0_1177_MONOMER

155. MNXR49040_i, EC 2.8.1.6
   H(+) + biotin + 2 5'-deoxyadenosine + 2 L-methionine zwitterion + an unsulfurated sulfur acceptor <=> dethiobiotin(1-) + 2 S-adenosyl-L-methionine + S-sulfanyl-[acceptor]  (intracellular)
   Genes: MetaCyc_GHS0_715_MONOMER or MetaCyc_GHS0_1432_MONOMER

156. MNXR49860_i, EC 2.8.1.-
   H(+) + S-adenosyl-L-homocysteine + 5'-deoxyadenosine + L-methionine zwitterion + an unsulfurated sulfur acceptor + 2-methylthio-N-6-isopentyl adenosine-37 tRNA <=> 2 S-adenosyl-L-methionine + N-6-isopentyl adenosine-37 tRNA + S-sulfanyl-[acceptor]  (intracellular)
   Genes: MetaCyc_GHS0_2064_MONOMER

157. MNXR24277_i
   S-adenosyl-L-homocysteine + a methylated ribosomal protein L11 <=> S-adenosyl-L-methionine + a non-methylated ribosomal protein L11  (intracellular)
   Genes: MetaCyc_GHS0_953_MONOMER

158. MNXR19361_i, EC 2.1.1.77
   H(+) + S-adenosyl-L-homocysteine + a protein L-β-isoaspartate α-methyl ester <=> S-adenosyl-L-methionine + a [protein]-L-β-isoaspartate  (intracellular)
   Genes: MetaCyc_GHS0_1357_MONOMER

159. MNXR37816_i, EC 2.1.1.131
   H(+) + S-adenosyl-L-methionine + cobalt-precorrin-3 <=> S-adenosyl-L-homocysteine + cobalt-precorrin-4  (intracellular)
   Genes: MetaCyc_GHS0_219_MONOMER

160. MNXR37817_i, EC 2.1.1.133
   S-adenosyl-L-homocysteine + cobalt-precorrin-5A <=> S-adenosyl-L-methionine + cobalt-precorrin-4  (intracellular)
   Genes: MetaCyc_GHS0_577_MONOMER

161. MNXR36765_i, EC 2.1.1.131
   2 H(+) + precorrin-4(8-) + S-adenosyl-L-homocysteine <=> S-adenosyl-L-methionine + precorrin-3B  (intracellular)
   Genes: MetaCyc_GHS0_219_MONOMER

162. S-adenosyl-L-methionine:tRNA 5-methylaminomethyl-2-thiouridine methyltransferase, EC 2.1.1.61
   H(+) + S-adenosyl-L-homocysteine + tRNA containing 5-methylaminomethyl-2-thiouridylate <=> S-adenosyl-L-methionine + a tRNA containing 5-aminomethyl-2-thiouridine  (intracellular)
   Genes: MetaCyc_GHS0_2231_MONOMER

163. MNXR9218_i, EC 2.1.1.195
   2 H(+) + S-adenosyl-L-homocysteine + cobalt-precorrin-6A <=> S-adenosyl-L-methionine + cobalt-precorrin-5B  (intracellular)
   Genes: MetaCyc_GHS0_575_MONOMER

164. MNXR56999_i, EC 2.1.1.34
   H(+) + a 2'-O-methylguanosine18 in tRNA + S-adenosyl-L-homocysteine <=> S-adenosyl-L-methionine + a guanosine18 in tRNA  (intracellular)
   Genes: MetaCyc_GHS0_939_MONOMER

165. MNXR24120_i, EC 2.4.99.17
   2 H(+) + an epoxyqueuosine34 in tRNA + adenine + L-methionine zwitterion <=> a 7-aminomethyl-7-deazaguanosine34 in tRNA + S-adenosyl-L-methionine  (intracellular)
   Genes: MetaCyc_GHS0_43_MONOMER

166. MNXR63854_i, EC 2.4.2.29
   7-ammoniomethyl-7-deazaguanine + a guanine34 in tRNA <=> a 7-aminomethyl-7-deazaguanosine34 in tRNA + guanine  (intracellular)
   Genes: MetaCyc_GHS0_2306_MONOMER

167. MNXR62085_i, EC 2.4.2.29
   H(+) + queuine + a guanine34 in tRNA <=> guanine + queuosine at position 34 of a tRNA  (intracellular)
   Genes: MetaCyc_GHS0_2306_MONOMER

168. MNXR49556_i
   an epoxyqueuosine34 in tRNA <=> queuosine at position 34 of a tRNA  (intracellular)

169. MNXR24172_i, EC 3.2.2.1
   H2O + guanosine <=> aldehydo-D-ribose + guanine  (intracellular)

170. MNXR6175_i, EC 3.2.2.3
   H2O + uridine <=> uracil + aldehydo-D-ribose  (intracellular)

171. MNXR5507_i, EC 3.2.2.-
   H2O + cytidine <=> aldehydo-D-ribose + cytosine  (intracellular)

172. MNXR24255_i
   beta-D-ribose <=> aldehydo-D-ribose  (intracellular)

173. MNXR24137_i, EC 3.2.2.27
   uracil + an AP(apurinic or apyrimidinic) site created by glycosylic bond cleavage <=> a DNA with uracil  (intracellular)
   Genes: MetaCyc_GHS0_2608_MONOMER

174. S-adenosyl-L-methionine:uroporphyrinogen-III C-methyltransferase, EC 2.1.1.107
   H(+) + S-adenosyl-L-homocysteine + precorrin-1(8-) <=> S-adenosyl-L-methionine + uroporphyrinogen III(8-)  (intracellular)
   Genes: MetaCyc_GHS0_1669_MONOMER

175. MNXR24116_i
   H(+) + S-adenosyl-L-homocysteine + a [protein]-N5-methyl-L-glutamine <=> S-adenosyl-L-methionine + a [protein]-L-glutamine  (intracellular)
   Genes: MetaCyc_GHS0_467_MONOMER

176. MNXR20781_i, EC 1.97.1.-
   S-adenosyl-L-methionine + an inactive ribonucleoside triphosphate reductase <=> an active ribonucleoside triphosphate reductase + 5'-deoxyadenosine + L-methionine zwitterion  (intracellular)
   Genes: MetaCyc_GHS0_2749_MONOMER

177. MNXR57577_i, EC 4.1.99.17
   3 H(+) + 5'-deoxyadenosine + formate + L-methionine zwitterion + 4-amino-2-methyl-5-phosphonatomethylpyrimidine(2-) + carbon monoxide <=> S-adenosyl-L-methionine + 5-amino-1-(5-phosphonato-D-ribosyl)imidazol-3-ium  (intracellular)
   Genes: MetaCyc_GHS0_1718_MONOMER

178. RXN-13826
   precorrin-7: C44H52N4O14 + S-adenosyl-L-methionine <=> precorrin-8X(7-) + S-adenosyl-L-homocysteine + 2 H(+)  (intracellular)
   Genes: MetaCyc_GHS0_576_MONOMER

179. RXN-13824
   precorrin-6B + S-adenosyl-L-methionine <=> precorrin-7: C44H52N4O14 + S-adenosyl-L-homocysteine + CO(2) + 3 H(+)  (intracellular)
   Genes: MetaCyc_GHS0_576_MONOMER

180. MNXR4115_i, EC 2.1.1.130
   H(+) + precorrin-3A(7-) + S-adenosyl-L-homocysteine <=> S-adenosyl-L-methionine + precorrin-2(7-)  (intracellular)
   Genes: MetaCyc_GHS0_2378_MONOMER

181. MNXR63613_i, EC 4.99.1.3
   4 H(+) + cobalt-precorrin-2 <=> precorrin-2(7-) + Co(2+)  (intracellular)
   Genes: MetaCyc_GHS0_1758_MONOMER

182. MNXR61936_i, EC 1.3.1.76
   2 H(+) + NADH(2-) + sirohydrochlorin <=> H(+) + precorrin-2(7-) + NAD(+)  (intracellular)
   Genes: MetaCyc_GHS0_1669_MONOMER

183. MNXR6043_i, EC 2.1.1.107
   S-adenosyl-L-homocysteine + precorrin-2(7-) <=> S-adenosyl-L-methionine + precorrin-1(8-)  (intracellular)
   Genes: MetaCyc_GHS0_2209_MONOMER

184. S-adenosyl-L-methionine:fluoride adenosyltransferase, EC 2.5.1.63
   5'-deoxy-5'-fluoroadenosine + L-methionine zwitterion <=> S-adenosyl-L-methionine + fluoride  (intracellular)
   Genes: MetaCyc_GHS0_2129_MONOMER

185. MNXR49698_i, EC 2.1.1.-
   S-adenosyl-L-homocysteine + a methylated methyl acceptor <=> S-adenosyl-L-methionine + a demethylated methyl acceptor  (intracellular)

186. MNXR57541_i, EC 2.1.1.221
   H(+) + S-adenosyl-L-homocysteine + N1-methylguanine9 in tRNA <=> guanine9 in tRNA + S-adenosyl-L-methionine  (intracellular)
   Genes: MetaCyc_GHS0_2205_MONOMER

187. MNXR57540_i, EC 2.1.1.228
   H(+) + S-adenosyl-L-homocysteine + N1-methylguanine37 in tRNA <=> guanine37 in tRNA + S-adenosyl-L-methionine  (intracellular)
   Genes: MetaCyc_GHS0_2205_MONOMER

188. MNXR61903_i, EC 2.1.1.80
   S-adenosyl-L-methionine + peptidyl-glutamate <=> a protein-L-glutamate--O5-methyl-ester + S-adenosyl-L-homocysteine  (intracellular)
   Genes: MetaCyc_GHS0_1193_MONOMER or MetaCyc_GHS0_1587_MONOMER

189. MNXR62022_i, EC 3.1.1.61
   methanol + peptidyl-glutamate <=> a protein-L-glutamate--O5-methyl-ester + H2O  (intracellular)
   Genes: MetaCyc_GHS0_1191_MONOMER or MetaCyc_GHS0_1586_MONOMER

190. MNXR23951_i, EC 1.3.1.9
   H(+) + NADH(2-) + a trans-Δ2-decenoyl-[acp] <=> a decanoyl-[acp] + NAD(+)  (intracellular)

191. MNXR23872_i, EC 1.3.1.39
   H(+) + NADPH + a trans-Δ2-decenoyl-[acp] <=> NADP(+) + a decanoyl-[acp]  (intracellular)

192. MNXR37883_i, EC 2.3.1.41
   CO(2) + a 3-oxo-dodecanoyl-[acp] + holo-[acyl-carrier protein] <=> a decanoyl-[acp] + a malonyl-[acp]  (intracellular)
   Genes: MetaCyc_GHS0_1907_MONOMER

193. MNXR63795_i, EC 2.3.1.41
   H(+) + a decanoyl-[acp] + malonyl-CoA <=> CoA + CO(2) + a 3-oxo-dodecanoyl-[acp]  (intracellular)
   Genes: MetaCyc_GHS0_710_MONOMER or MetaCyc_GHS0_1910_MONOMER or MetaCyc_GHS0_321_MONOMER or MetaCyc_GHS0_1907_MONOMER

194. MNXR23874_i, EC 1.1.1.100
   H(+) + NADPH + a 3-oxo-dodecanoyl-[acp] <=> a (R)-3-hydroxydodecanoyl-[acp] + NADP(+)  (intracellular)
   Genes: MetaCyc_GHS0_1908_MONOMER

195. MNXR23875_i, EC 4.2.1.59
   H2O + a trans dodec-2-enoyl-[acp] <=> a (R)-3-hydroxydodecanoyl-[acp]  (intracellular)

196. MNXR23861_i, EC 1.1.1.100
   H(+) + NADPH + an acetoacetyl-[acp] <=> NADP(+) + a (R)-3-hydroxybutanoyl-[acp]  (intracellular)
   Genes: MetaCyc_GHS0_1908_MONOMER or MetaCyc_GHS0_253_MONOMER or MetaCyc_GHS0_321_MONOMER

197. MNXR20006_i, EC 4.2.1.59
   H2O + a crotonyl-[acp] <=> a (R)-3-hydroxybutanoyl-[acp]  (intracellular)
   Genes: MetaCyc_GHS0_321_MONOMER

198. RXN3O-5293
   a stearoyl-[acp] + NADP(+) <=> a trans-octadec-2-enoyl-[acp] + NADPH + H(+)  (intracellular)
   Genes: MetaCyc_GHS0_321_MONOMER

199. MNXR23934_i, EC 1.3.1.9
   H(+) + NADH(2-) + a trans-octadec-2-enoyl-[acp] <=> a stearoyl-[acp] + NAD(+)  (intracellular)

200. RXN3O-5304
   a stearoyl-[acp] + CoA <=> stearoyl-CoA(4-) + holo-[acyl-carrier protein]  (intracellular)
   Genes: MetaCyc_GHS0_321_MONOMER

201. acyl-ACP:sn-glycerol-3-phosphate 1-O-acyltransferase, EC 2.3.1.15
   sn-glycerol 3-phosphate(2-) + acyl-[acyl-carrier protein] <=> 1-acyl-sn-glycerol 3-phosphate + holo-[acyl-carrier protein]  (intracellular)
   Genes: MetaCyc_GHS0_1906_MONOMER

202. acyl-ACP:1-acyl-sn-glycerol-3-phosphate 2-O-acyltransferase, EC 2.3.1.51
   a 1,2-diacylglycerol-3-phosphate + holo-[acyl-carrier protein] <=> 1-acyl-sn-glycerol 3-phosphate + acyl-[acyl-carrier protein]  (intracellular)

203. MNXR61508_i, EC 2.3.1.41
   CO(2) + a 3-oxoacyl-[acp] + holo-[acyl-carrier protein] <=> a malonyl-[acp] + acyl-[acyl-carrier protein]  (intracellular)
   Genes: MetaCyc_GHS0_710_MONOMER or MetaCyc_GHS0_1910_MONOMER or MetaCyc_GHS0_1907_MONOMER

204. MNXR64018_i, EC 2.3.1.41
   a cis-delta19-C38:1-[acp] + a malonyl-[acp] <=> a cis-delta21-3-oxo-C40:1-[acp] + CO(2) + holo-[acyl-carrier protein]  (intracellular)
   Genes: MetaCyc_GHS0_1907_MONOMER

205. MNXR64043_i, EC 1.1.1.100
   H(+) + a cis-delta21-3-oxo-C40:1-[acp] + NADPH <=> a cis-delta21-3-hydroxyC40:1-[acp] + NADP(+)  (intracellular)
   Genes: MetaCyc_GHS0_1908_MONOMER

206. MNXR23864_i, EC 1.1.1.100
   H(+) + NADPH + a 3-oxo-hexanoyl-[acp] <=> an (R)-3-hydroxyhexanoyl-[acp] + NADP(+)  (intracellular)
   Genes: MetaCyc_GHS0_253_MONOMER or MetaCyc_GHS0_321_MONOMER

207. MNXR23865_i, EC 4.2.1.59
   H2O + a trans hex-2-enoyl-[acp] <=> an (R)-3-hydroxyhexanoyl-[acp]  (intracellular)

208. MNXR62742_i, EC 1.1.1.100
   H(+) + NADPH + a 3-oxo-docosapentaenoyl [acp] <=> NADP(+) + 3R-hydroxy-docosapentaenoyl [acp]  (intracellular)
   Genes: MetaCyc_GHS0_253_MONOMER or MetaCyc_GHS0_321_MONOMER

209. MNXR20331_i, EC 1.3.1.10
   H(+) + a trans-2-enoyl-[acyl-carrier protein] + NADPH <=> NADP(+) + a 2,3,4-saturated fatty acyl-[acp]  (intracellular)
   Genes: MetaCyc_GHS0_321_MONOMER

210. MNXR20330_i, EC 1.3.1.9
   H(+) + NADH(2-) + a trans-2-enoyl-[acyl-carrier protein] <=> a 2,3,4-saturated fatty acyl-[acp] + NAD(+)  (intracellular)

211. MNXR36837_i, EC 2.3.1.41
   CO(2) + a 3-oxoacyl-[acp] + holo-[acyl-carrier protein] <=> a 2,3,4-saturated fatty acyl-[acp] + a malonyl-[acp]  (intracellular)
   Genes: MetaCyc_GHS0_321_MONOMER or MetaCyc_GHS0_1907_MONOMER

212. MNXR37880_i, EC 2.3.1.41
   CO(2) + a 3-oxo-hexanoyl-[acp] + holo-[acyl-carrier protein] <=> a butyryl-[acp] + a malonyl-[acp]  (intracellular)
   Genes: MetaCyc_GHS0_1907_MONOMER

213. MNXR23948_i, EC 1.3.1.9
   H(+) + NADH(2-) + a crotonyl-[acp] <=> a butyryl-[acp] + NAD(+)  (intracellular)

214. MNXR23862_i, EC 1.3.1.39
   H(+) + NADPH + a crotonyl-[acp] <=> NADP(+) + a butyryl-[acp]  (intracellular)
   Genes: MetaCyc_GHS0_321_MONOMER

215. MNXR63792_i, EC 2.3.1.41
   H(+) + a butyryl-[acp] + malonyl-CoA <=> CoA + CO(2) + a 3-oxo-hexanoyl-[acp]  (intracellular)
   Genes: MetaCyc_GHS0_710_MONOMER or MetaCyc_GHS0_1910_MONOMER or MetaCyc_GHS0_321_MONOMER or MetaCyc_GHS0_1907_MONOMER

216. MNXR62640_i, EC 2.5.1.3
   2 H(+) + 2-Methyl-4-amino-5-hydroxymethylpyrimidine diphosphate + 2-(2-carboxy-4-methylthiazol-5-yl)ethyl phosphate <=> diphosphate(3-) + CO(2) + thiamine(1+) monophosphate(2-)  (intracellular)
   Genes: MetaCyc_GHS0_933_MONOMER or MetaCyc_GHS0_1179_MONOMER

217. MNXR22886_i, EC 4.1.1.72
   H(+) + 3-methyl-2-oxobutanoate <=> CO(2) + isobutyraldehyde  (intracellular)

218. MNXR22890_i, EC 1.1.1.1
   H(+) + NADH(2-) + isobutyraldehyde <=> isobutanol + NAD(+)  (intracellular)
   Genes: MetaCyc_GHS0_571_MONOMER

219. MNXR23949_i, EC 1.3.1.9
   H(+) + NADH(2-) + a trans hex-2-enoyl-[acp] <=> a hexanoyl-[acp] + NAD(+)  (intracellular)

220. MNXR23866_i, EC 1.3.1.39
   H(+) + NADPH + a trans hex-2-enoyl-[acp] <=> NADP(+) + a hexanoyl-[acp]  (intracellular)

221. MNXR63793_i, EC 2.3.1.41
   H(+) + a hexanoyl-[acp] + malonyl-CoA <=> CoA + CO(2) + a 3-oxo-octanoyl-[acp]  (intracellular)
   Genes: MetaCyc_GHS0_710_MONOMER or MetaCyc_GHS0_1910_MONOMER or MetaCyc_GHS0_321_MONOMER or MetaCyc_GHS0_1907_MONOMER

222. MNXR23868_i, EC 1.1.1.100
   H(+) + NADPH + a 3-oxo-octanoyl-[acp] <=> a (R)-3-hydroxyoctanoyl-[acp] + NADP(+)  (intracellular)
   Genes: MetaCyc_GHS0_1908_MONOMER

223. MNXR20007_i, EC 4.2.1.59
   H2O + a trans oct-2-enoyl-[acp] <=> a (R)-3-hydroxyoctanoyl-[acp]  (intracellular)

224. MNXR19616_i, EC 1.1.1.100
   H(+) + NADPH + a 3-oxoacyl-[acp] <=> NADP(+) + a (3R)-3-hydroxyacyl-[acyl-carrier protein]  (intracellular)
   Genes: MetaCyc_GHS0_1908_MONOMER or MetaCyc_GHS0_253_MONOMER or MetaCyc_GHS0_321_MONOMER

225. MNXR19611_i, EC 4.2.1.59
   H2O + a trans-2-enoyl-[acyl-carrier protein] <=> a (3R)-3-hydroxyacyl-[acyl-carrier protein]  (intracellular)
   Genes: MetaCyc_GHS0_321_MONOMER

226. MNXR5632_i, EC 1.1.1.-, 1.1.1.42
   H(+) + oxalatosuccinate(3-) + NADPH <=> D-threo-isocitrate(3-) + NADP(+)  (intracellular)
   Genes: MetaCyc_GHS0_2530_MONOMER

227. MNXR3074_i, EC 4.1.3.1
   D-threo-isocitrate(3-) <=> succinate(2-) + glyoxylate  (intracellular)

228. MNXR62931_i, EC 1.4.3.19
   H(+) + 2-iminoacetate + H2O <=> NH4(+) + glyoxylate  (intracellular)

229. MNXR22522_i
   2 H2O + acetyl-CoA(4-) <=> 5 H(+) + CoA + glyoxylate  (intracellular)

230. MNXR55115_i, EC 3.5.1.6
   H(+) + H(+) + 3-ureido-isobutyrate + H2O <=> CO(2) + NH4(+) + (R)-3-aminoisobutyric acid zwitterion  (intracellular)

231. MNXR62641_i, EC 2.5.1.3
   2 H(+) + 2-Methyl-4-amino-5-hydroxymethylpyrimidine diphosphate + (R,Z)- 2-(2-carboxy-4-methylthiazol-5(2H)-ylidene)ethyl phosphate <=> diphosphate(3-) + CO(2) + thiamine(1+) monophosphate(2-)  (intracellular)
   Genes: MetaCyc_GHS0_933_MONOMER or MetaCyc_GHS0_1179_MONOMER

232. 4-(phosphonooxy)threonine:NAD oxidoreductase, EC 1.1.1.262
   NADH(2-) + 3-ammonio-2-oxopropyl phosphate(1-) + CO(2) <=> 4-(phosphonooxy)-L-threonine + NAD(+)  (intracellular)
   Genes: MetaCyc_GHS0_1035_MONOMER

233. RXN-13872
   NAD(+) <=> cyclic ADP-ribose: C15H20N5O13P2 + nicotinamide  (intracellular)

234. RXN-13873
   cyclic ADP-ribose: C15H20N5O13P2 + H2O <=> ADP-D-ribose + H(+)  (intracellular)

235. MNXR23091_i, EC 1.2.1.-
   2 H2O + L-1-piperideine-6-carboxylate + NAD(+) <=> H(+) + NADH(2-) + L-2-aminoadipate  (intracellular)
   Genes: MetaCyc_GHS0_101_MONOMER

236. MNXR22914_i, EC 1.1.1.1
   H(+) + NADH(2-) + 3-methylthiopropanal <=> 3-methylthiopropanol + NAD(+)  (intracellular)
   Genes: MetaCyc_GHS0_571_MONOMER

237. MNXR20704_i, EC 1.2.1.3
   H2O + octanal + NAD(+) <=> 2 H(+) + NADH(2-) + octanoate  (intracellular)
   Genes: MetaCyc_GHS0_101_MONOMER

238. Secondary_alcohol:NAD+ oxidoreductase, EC 1.1.1.1, 1.1.1.-
   H(+) + NADH(2-) + ketone <=> a secondary alcohol + NAD(+)  (intracellular)
   Genes: MetaCyc_GHS0_571_MONOMER

239. MNXR21100_i, EC 1.1.1.1
   H(+) + NADH(2-) + 3-methoxy-4-hydroxyphenylglycolaldehyde <=> 3-methoxy-4-hydroxyphenylglycol + NAD(+)  (intracellular)
   Genes: MetaCyc_GHS0_571_MONOMER

240. RXN66-478
   phytol + NAD(+) <=> phytenal: C20H38O + NADH(2-) + H(+)  (intracellular)
   Genes: MetaCyc_GHS0_571_MONOMER

241. 3-Methylbutanol:NAD(P) oxidoreductase, EC 1.1.1.1, 1.1.1.265
   H(+) + NADH(2-) + 3-methylbutanal <=> isoamylol + NAD(+)  (intracellular)
   Genes: MetaCyc_GHS0_571_MONOMER

242. MNXR22689_i, EC 1.1.1.1
   H(+) + NADH(2-) + 3-indoleglycolaldehyde <=> NAD(+) + indole-3-glycol  (intracellular)
   Genes: MetaCyc_GHS0_571_MONOMER

243. MNXR22908_i, EC 1.1.1.1
   H(+) + NADH(2-) + 2-methylbutanal <=> 2-methylbutan-1-ol + NAD(+)  (intracellular)
   Genes: MetaCyc_GHS0_571_MONOMER

244. MNXR21032_i, EC 1.1.1.1
   H(+) + NADH(2-) + (5-hydroxyindol-3-yl)acetaldehyde <=> NAD(+) + 5-hydroxytryptophol  (intracellular)
   Genes: MetaCyc_GHS0_571_MONOMER

245. MNXR26379_i, EC 1.17.1.4
   2 H(+) + NADH(2-) + urate <=> 9H-xanthine + H2O + NAD(+)  (intracellular)
   Genes: MetaCyc_GHS0_1626_MONOMER

246. fluoroacetaldehyde:NAD+ oxidoreductase, EC 1.2.1.69
   H2O + fluoroacetaldehyde + NAD(+) <=> 2 H(+) + NADH(2-) + fluoroacetate  (intracellular)

247. MNXR9877_i, EC 3.6.1.18, 3.6.1.22, 3.6.1.9
   2 H(+) + AMP + NMNH <=> NADH(2-) + H2O  (intracellular)
   Genes: MetaCyc_GHS0_2891_MONOMER

248. MNXR64215_i, EC 1.1.1.-
   H2O + 2 NAD(+) + UDP-N-acetyl-alpha-D-mannosamine <=> 3 H(+) + 2 NADH(2-) + UDP-N-acetyl-beta-D-mannosaminouronate  (intracellular)
   Genes: MetaCyc_GHS0_213_MONOMER

249. MNXR56888_i, EC 2.4.1.180
   H(+) + UDP + beta-D-ManNAcA-(1->4)-alpha-D-GlcNAc-1-diphospho-ditrans,octacis-undecaprenol <=> N-acetyl-D-glucosaminyldiphospho-ditrans,octacis-undecaprenol + UDP-N-acetyl-beta-D-mannosaminouronate  (intracellular)

250. UDP-N-acetyl-D-glucosamine:undecaprenyl-phosphate N-acetyl-D-glucosamine phosphotransferase, EC 2.7.8.33
   UDP-N-acetyl-alpha-D-glucosamine(2-) + ditrans,octacis-undecaprenyl phosphate <=> N-acetyl-D-glucosaminyldiphospho-ditrans,octacis-undecaprenol + UMP(2-)  (intracellular)

251. MNXR62269_i, EC 2.7.8.-
   UDP-N-acetylmuramoyl-L-alanyl-D-glutamyl-6-carboxy-L-lysyl-D-alanyl-D-alanine + trans,octacis-decaprenyl phosphate <=> N-acetylmuramoyl-pentapeptide-diphospho-decaprenol + UMP(2-)  (intracellular)
   Genes: MetaCyc_GHS0_764_MONOMER

252. MNXR62270_i, EC 2.4.1.227
   H(+) + N-acetylglucosamine--N-acetylmuramyl-(pentapeptide) pyrophosphoryl-decaprenol + UDP <=> N-acetylmuramoyl-pentapeptide-diphospho-decaprenol + UDP-N-acetyl-alpha-D-glucosamine(2-)  (intracellular)
   Genes: MetaCyc_GHS0_767_MONOMER

253. MNXR62354_i, EC 2.4.1.227
   H(+) + N-acetylmuramoyl-L-alanyl-D-glutamyl-L-lysyl-D-alanine-diphosphoundecaprenyl-N-acetylglucosamine + UDP <=> N-acetylmuramoyl-L-alanyl-γ-D-glutamyl-L-lysyl- D-alanyl-diphosphoundecaprenol + UDP-N-acetyl-alpha-D-glucosamine(2-)  (intracellular)
   Genes: MetaCyc_GHS0_767_MONOMER

254. MNXR37391_i, EC 2.7.8.13
   ditrans,octacis-undecaprenyl phosphate + UDP-N-acetylmuramoyl-L-alanyl-γ-D-glutamyl-L-lysyl-D-alanine <=> N-acetylmuramoyl-L-alanyl-γ-D-glutamyl-L-lysyl- D-alanyl-diphosphoundecaprenol + UMP(2-)  (intracellular)
   Genes: MetaCyc_GHS0_764_MONOMER

255. MNXR36198_i, EC 2.7.8.13
   UDP-N-acetylmuramoyl-L-alanyl-gamma-D-glutamyl-L-lysyl-D-alanyl-D-alanine(3-) + ditrans,octacis-undecaprenyl phosphate <=> undecaprenyldiphosphonato-N-acetylmuramoyl-L-alanyl-D-gamma-glutamyl-L-lysyl-D-alanyl-D-alanine + UMP(2-)  (intracellular)
   Genes: MetaCyc_GHS0_764_MONOMER

256. MNXR61617_i, EC 2.7.8.6
   UMP(2-) + α-D-galactosyl-diphosphoundecaprenol <=> ditrans,octacis-undecaprenyl phosphate + UDP-alpha-D-galactose  (intracellular)
   Genes: MetaCyc_GHS0_2768_MONOMER

257. MNXR5767_i, EC 1.1.1.-, 1.1.1.41
   H(+) + NADH(2-) + oxalatosuccinate(3-) <=> D-threo-isocitrate(3-) + NAD(+)  (intracellular)
   Genes: MetaCyc_GHS0_2530_MONOMER

258. MNXR444_i, EC 4.2.1.3
   H2O + cis-aconitate(3-) <=> D-threo-isocitrate(3-)  (intracellular)
   Genes: MetaCyc_GHS0_1988_MONOMER

259. RXN-14047
   citrate <=> D-threo-isocitrate(3-)  (intracellular)
   Genes: MetaCyc_GHS0_1988_MONOMER

260. MNXR3069_i, EC 1.1.1.42
   D-threo-isocitrate(3-) + NADP(+) <=> CO(2) + 2-oxoglutarate + NADPH  (intracellular)
   Genes: MetaCyc_GHS0_2530_MONOMER

261. L-Lysine:2-oxoglutarate 6-aminotransferase, EC 2.6.1.36
   2-oxoglutarate + L-lysinium(1+) <=> allysine zwitterion + L-glutamate  (intracellular)
   Genes: MetaCyc_GHS0_947_MONOMER

262. MNXR62712_i, EC 2.6.1.-
   H(+) + 2-oxoglutarate + an aminated amine donor <=> L-glutamate + a deaminated amine donor  (intracellular)

263. MNXR63001_i
   L-glutamate + N-acetylglutaminylglutamine amide <=> L-glutamine zwitterion + N-acetylglutaminylglutamine  (intracellular)
   Genes: MetaCyc_GHS0_2688_MONOMER

264. MNXR63000_i
   H(+) + CoA + H2O + N-acetylglutaminylglutamine <=> acetyl-CoA(4-) + 2 L-glutamine zwitterion  (intracellular)

265. MNXR63875_i, EC 6.4.1.2
   a biotinylated [BCCP dimer] + malonyl-CoA <=> a carboxylated-biotinylated [BCCP dimer] + acetyl-CoA(4-)  (intracellular)
   Genes: MetaCyc_GHS0_1050_MONOMER

266. MNXR61853_i, EC 2.3.1.169
   CoA + a [methyl-Co(III) corrinoid Fe-S protein] + carbon monoxide <=> acetyl-CoA(4-) + a [Co(I) corrinoid Fe-S protein]  (intracellular)

267. MNXR20546_i, EC 2.1.1.258
   5-methyltetrahydrofolate(2-) + a [Co(I) corrinoid Fe-S protein] <=> (6S)-5,6,7,8-tetrahydrofolate + a [methyl-Co(III) corrinoid Fe-S protein]  (intracellular)

268. MNXR62026_i, EC 2.1.2.9
   (6S)-5,6,7,8-tetrahydrofolate + N-formylmethionyl-tRNA(fMet) <=> 10-formyltetrahydrofolate(2-) + L-methionyl-tRNA(fMet)  (intracellular)
   Genes: MetaCyc_GHS0_30_MONOMER

269. R09093
   (6R)-5,10-methylenetetrahydrofolate + H2O <=> formaldehyde + (6S)-5,6,7,8-tetrahydrofolate  (intracellular)

270. methanol:hydrogen-peroxide oxidoreductase, EC 1.11.1.21, 1.11.1.6, 1.11.1.7
   2 H2O + formaldehyde <=> methanol + hydrogen peroxide  (intracellular)
   Genes: Dvul_3018

271. MNXR21002_i, EC 3.1.1.1
   H(+) + methanol + indole-3-acetate <=> methyl indole-3-acetate + H2O  (intracellular)
   Genes: MetaCyc_GHS0_1380_MONOMER

272. MNXR62209_i, EC 3.1.1.1
   H2O + methyl (-)-jasmonate <=> H(+) + methanol + jasmonate  (intracellular)
   Genes: MetaCyc_GHS0_1380_MONOMER

273. MNXR24752_i, EC 3.1.1.1
   H(+) + methanol + salicylate <=> methyl salicylate + H2O  (intracellular)
   Genes: MetaCyc_GHS0_1380_MONOMER

274. TDPFUCACTRANS-RXN.c, EC 2.3.1.-, 2.3.1.210
   H(+) + CoA + dTDP-4-acetamido-4,6-dideoxy-D-galactose <=> dTDP-4-amino-4,6-dideoxy-D-galactose + acetyl-CoA(4-)  (intracellular)

275. dTDP-4-amino-4,6-dideoxy-D-galactose:2-oxoglutarate aminotransferase, EC 2.6.1.-, 2.6.1.59
   dTDP-4-amino-4,6-dideoxy-D-galactose + 2-oxoglutarate <=> dTDP-4-dehydro-6-deoxy-alpha-D-glucose + L-glutamate  (intracellular)
   Genes: MetaCyc_GHS0_372_MONOMER

276. MNXR37935_i, EC 6.3.2.17
   a 5,10-methylene-tetrahydrofolate + ATP + L-glutamate <=> a 5,10-methylene-tetrahydrofolate + ADP + phosphate  (intracellular)
   Genes: MetaCyc_GHS0_500_MONOMER

277. MNXR37110_i, EC 6.3.2.17
   ATP + an N10-formyl-tetrahydrofolate + L-glutamate <=> ADP + an N10-formyl-tetrahydrofolate + phosphate  (intracellular)
   Genes: MetaCyc_GHS0_500_MONOMER

278. MNXR37108_i, EC 6.3.2.17
   a tetrahydrofolate-glutamate + ATP + L-glutamate <=> a tetrahydrofolate-glutamate + ADP + phosphate  (intracellular)
   Genes: MetaCyc_GHS0_500_MONOMER

279. MNXR63614_i, EC 6.3.5.11
   2 H2O + 2 ATP + 2 L-glutamine zwitterion + cobyrinate <=> 3 H(+) + 2 ADP + 2 L-glutamate + 2 phosphate + cob(II)yrinic acid a,c diamide(4-)  (intracellular)
   Genes: MetaCyc_GHS0_3042_MONOMER or MetaCyc_GHS0_37_MONOMER or MetaCyc_GHS0_161_MONOMER or MetaCyc_GHS0_302_MONOMER or MetaCyc_GHS0_961_MONOMER or MetaCyc_GHS0_1167_MONOMER or MetaCyc_GHS0_1168_MONOMER or MetaCyc_GHS0_1172_MONOMER or MetaCyc_GHS0_1194_MONOMER or MetaCyc_GHS0_2596_MONOMER

280. L-glutamate:ferredoxin oxidoreductase (deaminating), EC 1.4.7.1
   3 H(+) + NH4(+) + 2 reduced ferredoxin + 2-oxoglutarate <=> 2 oxidized ferredoxin + H2O + L-glutamate  (intracellular)
   Genes: MetaCyc_GHS0_104_MONOMER or MetaCyc_GHS0_1383_MONOMER or MetaCyc_GHS0_1569_MONOMER or MetaCyc_GHS0_2353_MONOMER

281. MNXR57132_i, EC 1.2.7.4
   H(+) + CO(2) + reduced ferredoxin <=> oxidized ferredoxin + H2O + carbon monoxide  (intracellular)

282. MNXR61480_i, EC 1.2.7.3
   CO(2) + 2 reduced ferredoxin + succinyl-CoA <=> CoA + 2 oxidized ferredoxin + 2-oxoglutarate  (intracellular)
   Genes: MetaCyc_GHS0_1265_MONOMER or MetaCyc_GHS0_1266_MONOMER or MetaCyc_GHS0_1612_MONOMER

283. 2-oxoglutarate:oxygen oxidoreductase (decarboxylating, ethylene-forming), EC 1.13.12.19
   2 H(+) + 2-oxoglutarate + dioxygen <=> 3 CO(2) + H2O + ethene  (intracellular)

284. R03758, EC 1.1.1.103
   2 H(+) + L-2-amino-3-oxobutanoate <=> ammonioacetone + CO(2)  (intracellular)

285. MNXR9564_i, EC 1.14.11.34
   H(+) + N(omega)-hydroxyarginine + CO(2) + succinate(2-) <=> 2-oxoglutarate + dioxygen + L-argininium(1+)  (intracellular)

286. MNXR3068_i, EC 1.1.1.286, 1.1.1.41
   D-threo-isocitrate(3-) + NAD(+) <=> NADH(2-) + CO(2) + 2-oxoglutarate  (intracellular)
   Genes: MetaCyc_GHS0_2530_MONOMER

287. MNXR22038_i
   H(+) + a reduced hydrogenase 3 + CO(2) <=> an oxidized hydrogenase 3 + formate  (intracellular)
   Genes: MetaCyc_GHS0_520_MONOMER or MetaCyc_GHS0_788_MONOMER or MetaCyc_GHS0_2430_MONOMER or MetaCyc_GHS0_2440_MONOMER

288. MNXR62576_i
   2 H(+) + a reduced hydrogenase 3 <=> an oxidized hydrogenase 3 + H2  (intracellular)
   Genes: MetaCyc_GHS0_861_MONOMER

289. MNXR63898_i, EC 1.12.99.6
   2 H(+) + H2 + a menaquinone <=> 2 H(+) + a menaquinol  (intracellular)
   Genes: MetaCyc_GHS0_744_MONOMER or MetaCyc_GHS0_861_MONOMER or MetaCyc_GHS0_1288_MONOMER or MetaCyc_GHS0_1291_MONOMER or MetaCyc_GHS0_1292_MONOMER

290. MNXR52452_i, EC 1.1.5.4
   a menaquinol + oxaloacetate <=> a menaquinone + (S)-malate  (intracellular)

291. MNXR52112_i, EC 1.3.5.4
   succinate(2-) + a menaquinone <=> a menaquinol + fumarate(2-)  (intracellular)
   Genes: MetaCyc_GHS0_129_MONOMER

292. MNXR63934_i, EC 1.3.5.3
   protoporphyrinogen(2-) + 3 a menaquinone <=> 3 a menaquinol + Protoporphyrin  (intracellular)

293. MNXR22505_i, EC 4.3.2.1
   L-canavanine + fumarate(2-) <=> canavaninosuccinate  (intracellular)
   Genes: MetaCyc_GHS0_1959_MONOMER

294. MNXR20784_i, EC 6.3.4.5
   H(+) + canavaninosuccinate + diphosphate(3-) + AMP <=> O-ureidohomoserine + ATP + L-aspartate(1-)  (intracellular)
   Genes: MetaCyc_GHS0_1958_MONOMER

295. succinate:NAD+ oxidoreductase, EC 1.3.1.6
   H(+) + NADH(2-) + fumarate(2-) <=> succinate(2-) + NAD(+)  (intracellular)
   Genes: MetaCyc_GHS0_128_MONOMER

296. acetyl-CoA:acetoin O-acetyltransferase, EC 2.3.1.190
   H(+) + NADH(2-) + acetyl-CoA(4-) + acetaldehyde <=> CoA + acetoin + NAD(+)  (intracellular)

297. MNXR62429_i, EC 1.1.1.35
   H(+) + NADH(2-) + acetoacetyl-CoA <=> (S)-3-hydroxybutanoyl-CoA(4-) + NAD(+)  (intracellular)

298. RXN66-479
   phytenal: C20H38O + NAD(+) + H2O <=> phytenate: C20H37O2 + NADH(2-) + 2 H(+)  (intracellular)